A KEGG organism pathway
Organism: Legionella pneumophila subsp. pneumophila ATCC 43290 (serogroup 12) (Prokaryotes > Bacteria > other Gammaproteobacteria > Legionella)
Genes are placed on KEGG's reference pathway by orthology. The organism may not use every step.

Reactions
- Propenoyl-CoA <=> 3-Hydroxypropionyl-CoA. 3-Hydroxypropionyl-CoA <=> Propenoyl-CoA + H2O (R03045, EC 4.2.1.17). Catalysed by 3-hydroxyacyl-CoA dehydrogenase / enoyl-CoA hydratase / 3-hydroxybutyryl-CoA epimerase: lp12_1534.
- 3-Oxopropanoate => Acetyl-CoA. 3-Oxopropanoate + CoA + NAD+ <=> Acetyl-CoA + CO2 + NADH + H+ (R00705, EC 1.2.1.18, 1.2.1.27). Catalysed by malonate-semialdehyde dehydrogenase (acetylating) / methylmalonate-semialdehyde dehydrogenase: lp12_0130.
- 3-Oxopropanoate => Acetyl-CoA. 3-Oxopropanoate + CoA + NADP+ <=> Acetyl-CoA + CO2 + NADPH + H+ (R00706, EC 1.2.1.18). Catalysed by malonate-semialdehyde dehydrogenase (acetylating) / methylmalonate-semialdehyde dehydrogenase: lp12_0130.
- beta-Alanine <=> 3-Oxopropanoate. beta-Alanine + 2-Oxoglutarate <=> 3-Oxopropanoate + L-Glutamate (R00908, EC 2.6.1.19). Catalysed by 4-aminobutyrate aminotransferase / (S)-3-amino-2-methylpropionate transaminase / 5-aminovalerate transaminase: lp12_0243.
- beta-Alanine => Pantothenate. ATP + (R)-Pantoate + beta-Alanine <=> AMP + Diphosphate + Pantothenate (R02473, EC 6.3.2.1). Catalysed by pantoate--beta-alanine ligase: lp12_2655.
- L-Aspartate => beta-Alanine. L-Aspartate <=> beta-Alanine + CO2 (R00489, EC 4.1.1.11). Catalysed by aspartate 1-decarboxylase: lp12_2918.
- 1,3-Diaminopropane => 3-Aminopropanal. 1,3-Diaminopropane + Oxygen + H2O <=> 3-Aminopropanal + Ammonia + Hydrogen peroxide (R03139, EC 1.4.3.21). Catalysed by primary-amine oxidase: lp12_2898.

The pathway described above: beta-Alanine metabolism - Legionella pneumophila subsp. pneumophila ATCC 43290 (serogroup 12)
KEGG pathway lpe00410
Class: Metabolism > Metabolism of other amino acids
